Vitamin B6 metabolism in Staphylococcus aureus subsp. aureus NCTC 8325
Subsystem of KBase model GCF_000013425.1, a genome-scale metabolic model of Staphylococcus aureus subsp. aureus NCTC 8325. It holds 3 reactions and 4 genes.
The model file names no subsystems; reactions are grouped by the subsystem or pathway that their identifiers have in BiGG, VMH, KEGG or MetaCyc, so a group may be only a fragment of its pathway.

1. D-erythrose 4-phosphate:NAD+ oxidoreductase (rxn01331_c0), EC 1.2.1.72
   H2O + NAD + D-Erythrose4-phosphate → NADH + 2 H+ + 4-Phosphoerythronate  (cytosol)
   Genes: SAOUHSC_00795

2. O-Phospho-4-hydroxy-L-threonine phospho-lyase (adding water) (rxn03446_c0), EC 4.2.3.1
   H2O + 4-(Phosphonooxy)-threonine → Phosphate + 4-Hydroxy-L-threonine  (cytosol)
   Genes: SAOUHSC_01321

3. Pyridoxal 5-phosphate synthase (rxn05144_c0)
   L-Glutamine + Glyceraldehyde3-phosphate + D-Ribulose5-phosphate → 3 H2O + Phosphate + Pyridoxal phosphate + L-Glutamate + H+  (cytosol)
   Genes: SAOUHSC_00500 or SAOUHSC_00499

Genes: SAOUHSC_00795, SAOUHSC_01321, SAOUHSC_00500, SAOUHSC_00499